One subsystem of Model Exported from COBRA Toolbox (emilpaulitz/PCM), a genome-scale metabolic model of Arabidopsis thaliana: 27 reactions and 64 genes.

reaction | equation | compartment | EC | gene rule | PMID
ATP:L-aspartate 4-phosphotransferase | Adenosine 5-triphosphate + Aspartate -> Adenosine 5-diphosphate + Aspartyl-4-phosphate | chloroplast | 2.7.2.4 | AK-HSDH I [AT1G31230] or AK3 [AT3G02020] or AK-HSDH II [AT4G19710] or AK-LYS1 [AT5G13280] or lcl_NC_003070.9_prot_NP_174408.1_5657 or lcl_NC_003074.8_prot_NP_186851.1_223 or lcl_NC_003075.7_prot_NP_193706.2_3413 or lcl_NC_003075.7_prot_NP_974576.1_3412 or lcl_NC_003076.8_prot_NP_001078581.1_2362 or lcl_NC_003076.8_prot_NP_001330615.1_2364 or lcl_NC_003076.8_prot_NP_196832.1_2210 or lcl_NC_003076.8_prot_NP_196910.1_2363 | -
L-Aspartate-4-semialdehyde:NADP+ oxidoreductase (phosphorylating) | NADP+ + Orthophosphate + Aspartate 4-semialdehyde <-> NADPH + H+, proton + Aspartyl-4-phosphate | chloroplast | 1.2.1.11 | - | -
L-Cysteine:2-oxoglutarate aminotransferase | alpha-Ketoglutarate, 2-Oxoglutarate + H+, proton + Cysteine <-> Glutamate + Mercaptopyruvate | chloroplast | 2.6.1.1 | AAT [AT2G22250] or ASP5 [AT4G31990] or lcl_NC_003071.7_prot_NP_001031394.1_2571 or lcl_NC_003071.7_prot_NP_565529.1_2570 or lcl_NC_003071.7_prot_NP_850022.1_2572 or lcl_NC_003075.7_prot_NP_001031767.1_5843 or lcl_NC_003075.7_prot_NP_001190885.1_5846 or lcl_NC_003075.7_prot_NP_194927.1_5844 or lcl_NC_003075.7_prot_NP_849483.1_5845 | -
3-Phosphoserine:2-oxoglutarate aminotransferase | alpha-Ketoglutarate, 2-Oxoglutarate + O-Phosphoserine <-> Glutamate + 3-Phosphohydroxypyruvate | chloroplast | 2.6.1.52 | AT2G17630 or PSAT [AT4G35630] or lcl_NC_003071.7_prot_NP_179354.1_1730 or lcl_NC_003075.7_prot_NP_195288.1_6615 | -
3-Phospho-D-glycerate:NAD+ 2-oxidoreductase | NAD+ + 3-Phosphoglycerate <-> NADH + H+, proton + 3-Phosphohydroxypyruvate | chloroplast | 1.1.1.95 | PGDH [AT1G17745] or AT3G19480 or EDA9 [AT4G34200] or lcl_NC_003070.9_prot_NP_001031061.2_3402 or lcl_NC_003070.9_prot_NP_564034.1_3403 or lcl_NC_003074.8_prot_NP_566637.2_3644 or lcl_NC_003075.7_prot_NP_195146.1_6319 | -
L-Homoserine:NAD+ oxidoreductase | NAD+ + Homoserine <-> NADH + H+, proton + Aspartate 4-semialdehyde | chloroplast | 1.1.1.3 | AK-HSDH I [AT1G31230] or lcl_NC_003070.9_prot_NP_174408.1_5657 or lcl_NC_003075.7_prot_NP_193706.2_3413 or lcl_NC_003075.7_prot_NP_974576.1_3412 | -
L-homoserine:NADP+ oxidoreductase | NADP+ + Homoserine <-> NADPH + H+, proton + Aspartate 4-semialdehyde | chloroplast | 1.1.1.3 | AK-HSDH I [AT1G31230] or lcl_NC_003070.9_prot_NP_174408.1_5657 or lcl_NC_003075.7_prot_NP_193706.2_3413 or lcl_NC_003075.7_prot_NP_974576.1_3412 | -
O-phospho-L-serine:hydrogen-sulfide 2-amino-2-carboxyethyltransferase | H+, proton + Hydrosulfide + O-Phosphoserine -> Orthophosphate + Cysteine | chloroplast | 2.5.1.47 | OASB [AT2G43750] or CS26 [AT3G03630] or lcl_NC_003071.7_prot_NP_001189745.1_6748 or lcl_NC_003071.7_prot_NP_181903.1_6747 | -
L-cysteine hydrogen-sulfide-lyase (deaminating; pyruvate-forming) | H2O, water + Cysteine -> Ammonia + Pyruvate + H+, proton + Hydrosulfide | chloroplast | 4.4.1.1, 4.4.1.13, 4.4.1.28 | lcl_NC_003074.8_prot_NP_001326867.1_8250 or lcl_NC_003074.8_prot_NP_001326868.1_8251 or lcl_NC_003074.8_prot_NP_191264.1_8249 or lcl_NC_003074.8_prot_NP_850712.1_8248 or lcl_NC_003074.8_prot_NP_850713.1_8252 | -
O4-succinyl-L-homoserine:hydrogen sulfide S-(3-amino-3-carboxypropyl)transferase; | H+, proton + Hydrosulfide + O-Succinyl-L-homoserine -> Homocysteine + Succinate | chloroplast | 2.5.1.48 | - | -
O-succinyl-L-homoserine succinate-lyase (adding cysteine) | Cysteine + O-Succinyl-L-homoserine <-> Cystathionine + Succinate | chloroplast | 2.5.1.48 | - | -
L-cystathionine L-homocysteine-lyase (deaminating; pyruvate-forming) | H2O, water + Cystathionine -> Ammonia + Pyruvate + Homocysteine | chloroplast | 4.4.1.13 | lcl_NC_003074.8_prot_NP_001326867.1_8250 or lcl_NC_003074.8_prot_NP_001326868.1_8251 or lcl_NC_003074.8_prot_NP_191264.1_8249 or lcl_NC_003074.8_prot_NP_850712.1_8248 or lcl_NC_003074.8_prot_NP_850713.1_8252 | -
5-Methyltetrahydropteroyltri-L-glutamate:L-homocysteine S-methyltransferase | Homocysteine + 5-Methyltetrahydropteroyltri-L-glutamate -> L-Methionine + Tetrahydropteroyltri-L-glutamate | chloroplast | 2.1.1.14 | MS3 [AT5G20980] or lcl_NC_003074.8_prot_NP_001118564.1_559 or lcl_NC_003074.8_prot_NP_187028.1_558 or lcl_NC_003074.8_prot_NP_850507.1_560 or lcl_NC_003076.8_prot_NP_001078599.1_3057 or lcl_NC_003076.8_prot_NP_001078611.1_3630 or lcl_NC_003076.8_prot_NP_197294.1_3058 or lcl_NC_003076.8_prot_NP_197598.2_3631 | -
ATP:L-methionine S-adenosyltransferase | H2O, water + Adenosine 5-triphosphate + L-Methionine -> Orthophosphate + Diphosphate, Pyrophosphate + S-Adenosylmethionine | chloroplast | 2.5.1.6 | GRMZM2G120302_T02.CDS or GRMZM2G120302_T01.CDS | -
L-serine hydro-lyase (adding homocysteine; L-cystathionine-forming) | Serine + Homocysteine <-> H2O, water + Cystathionine | chloroplast | 4.2.1.22 | GRMZM2G569855_T02.CDS or GRMZM2G155323_T02.CDS or GRMZM2G082185_T01.CDS or GRMZM2G569855_T01.CDS or GRMZM2G155323_T01.CDS | -
D-cysteine sulfide-lyase (deaminating; pyruvate-forming) | H2O, water + D-Cysteine -> Ammonia + Pyruvate + H+, proton + Hydrosulfide | chloroplast | 4.4.1.15 | - | -
succinyl-CoA:L-homoserine O-succinyltransferase | H+, proton + Homoserine + Succinyl-CoA <-> CoA + O-Succinyl-L-homoserine | chloroplast | 2.3.1.46 | unknown gene | -
O-succinyl-L-homoserine succinate-lyase (deaminating; 2-oxobutanoate-forming) | H2O, water + O-Succinyl-L-homoserine -> Ammonia + 2-Oxobutanoate + Succinate | chloroplast | 2.5.1.48 | - | -
O3-acetyl-L-serine:hydrogen-sulfide 2-amino-2-carboxyethyltransferase; | Hydrosulfide + O-Acetyl-L-serine -> Acetate + Cysteine | chloroplast | 2.5.1.47 | OASB [AT2G43750] or CS26 [AT3G03630] or lcl_NC_003071.7_prot_NP_001189745.1_6748 or lcl_NC_003071.7_prot_NP_181903.1_6747 | -
CTH synthase | Cysteine + O-Phosphohomoserine -> Orthophosphate + Cystathionine | chloroplast | 2.5.1.48 | lcl_NC_003074.8_prot_NP_186761.1_30 | -
cysteine racemase | Cysteine -> D-Cysteine | chloroplast | 5.1.1.10 | unknown gene | -
S-adenosyl-L-homocysteine hydrolase | H2O, water + Adenosylhomocysteine -> Homocysteine + Adenosine | chloroplast | 3.13.2.1 | Potri.001G320500 or Potri.017G059400 | -
3-mercaptopyruvate:sulfide sulfurtransferase | Mercaptopyruvate + Thioredoxin -> Pyruvate + 2 H+, proton + Hydrosulfide + Thioredoxin disulfide | chloroplast | 2.8.1.2 | - | -
acetyl-CoA:L-serine O-acetyltransferase | [FA0705] CoA 2:0 [Acetyl coenzyme A] + Serine -> CoA + O-Acetyl-L-serine | chloroplast | 2.3.1.30 | lcl_NC_003070.9_prot_NP_175988.1_8340 or lcl_NC_003074.8_prot_NP_187918.1_2361 | -
O-acetyl-L-serine:thiosulfate 2-amino-2-carboxyethyltransferase | O-Acetyl-L-serine + Thiosulfate -> Acetate + H+, proton + S-Sulfo-L-cysteine | chloroplast | 2.5.1.144 | CS26 [At3g03630] | -
H-Ser kinase | Adenosine 5-triphosphate + Homoserine -> Adenosine 5-diphosphate + H+, proton + O-Phosphohomoserine | chloroplast | 2.7.1.39 | HSK [AT2G17265] or lcl_NC_003071.7_prot_NP_179318.1_1668 | -
L-serine hydro-lyase | Serine -> H2O, water + Dehydroalanine | chloroplast | 4.3.1.17 | P25306 | -

Subsystem: Cysteine and methionine metabolism